Alanine, aspartate and glutamate metabolism in Muricauda ruestringensis (strain DSM 13258 / LMG 19739 / B1)
Subsystem of Path2Models BMID000000140577, a genome-scale metabolic model of Muricauda ruestringensis (strain DSM 13258 / LMG 19739 / B1). It holds 28 reactions and 51 genes.
The model assigns no subsystems; reactions are grouped by the KEGG pathway of their KEGG reaction, so a group may be only a fragment of its pathway. Arrows are two-way because the pipeline did not curate directions.

1. 5-phosphoribosylamine:diphosphate phospho-alpha-D-ribosyltransferase (glutamate-amidating), EC 2.4.2.14
   H2O + L-glutamine zwitterion + 5-phosphoribosyl diphosphate <-> diphosphate(3-) + 5-phosphonato-D-ribosylaminium(1-) + L-glutamate  (intracellular)
   Genes: Murru_1212 or MetaCyc_GI6V_1110_MONOMER or MetaCyc_GI6V_1226_MONOMER

2. hydrogen-carbonate:L-glutamine amido-ligase (ADP-forming, carbamate-phosphorylating), EC 6.3.5.5
   H2O + 2 ATP + L-glutamine zwitterion + bicarbonate <-> 2 H(+) + carbamoyl phosphate(2-) + 2 ADP + L-glutamate + phosphate  (intracellular)
   Genes: Murru_0059 or Murru_0652 or MetaCyc_GI6V_657_MONOMER

3. carbamoyl-phosphate:L-aspartate carbamoyltransferase, EC 2.1.3.2
   H(+) + N-carbamoyl-L-aspartate(2-) + phosphate <-> carbamoyl phosphate(2-) + L-aspartate(1-)  (intracellular)
   Genes: Murru_2415 or MetaCyc_GI6V_2454_MONOMER

4. IMP:L-aspartate ligase (GDP-forming), EC 6.3.4.4
   H(+) + IMP(2-) + L-aspartate(1-) + GTP <-> 2 H(+) + GDP(2-) + N(6)-(1,2-dicarboxylatoethyl)-AMP(4-) + phosphate  (intracellular)
   Genes: Murru_0280 or MetaCyc_GI6V_281_MONOMER

5. N6-(1,2-dicarboxyethyl)AMP AMP-lyase (fumarate-forming), EC 4.3.2.2
   AMP + fumarate(2-) <-> N(6)-(1,2-dicarboxylatoethyl)-AMP(4-)  (intracellular)
   Genes: Murru_0048 or MetaCyc_GI6V_47_MONOMER or MetaCyc_GI6V_48_MONOMER

6. L-aspartate:L-glutamine amido-ligase (AMP-forming), EC 6.3.5.4
   H2O + ATP + L-glutamine zwitterion + L-aspartate(1-) <-> H(+) + diphosphate(3-) + AMP + L-asparagine zwitterion + L-glutamate  (intracellular)
   Genes: Murru_0505 or Murru_1805 or Murru_0761 or MetaCyc_GI6V_510_MONOMER

7. L-Asparagine amidohydrolase, EC 3.5.1.1, 3.5.1.38, 3.5.5.4
   NH4(+) + L-aspartate(1-) <-> L-asparagine zwitterion + H2O  (intracellular)
   Genes: Murru_1805 or Murru_0505

8. L-aspartate:ammonia ligase (AMP-forming), EC 6.3.1.1, 6.3.5.4
   H(+) + diphosphate(3-) + AMP + L-asparagine zwitterion <-> NH4(+) + ATP + L-aspartate(1-)  (intracellular)
   Genes: Murru_0505 or Murru_1805 or MetaCyc_GI6V_510_MONOMER

9. L-Aspartic acid:oxygen oxidoreductase (deaminating), EC 1.4.3.15, 1.4.3.16, 1.4.3.2
   H2O + dioxygen + L-aspartate(1-) <-> NH4(+) + hydrogen peroxide + oxaloacetate  (intracellular)
   Genes: Murru_2907

10. L-Alanine:NAD+ oxidoreductase (deaminating), EC 1.4.1.1
   H2O + L-alanine zwitterion + NAD(+) <-> H(+) + NADH(2-) + NH4(+) + pyruvate  (intracellular)
   Genes: Murru_1007 or Murru_3097 or MetaCyc_GI6V_1021_MONOMER or MetaCyc_GI6V_3143_MONOMER

11. L-glutamate:NAD+ oxidoreductase (transaminating), EC 1.4.1.14
   H(+) + NADH(2-) + 2-oxoglutarate + L-glutamine zwitterion <-> NAD(+) + 2 L-glutamate  (intracellular)
   Genes: Murru_0761 or Murru_0215 or Murru_1127 or Murru_2047 or Murru_2102 or Murru_0505

12. L-Aspartate:2-oxoglutarate aminotransferase, EC 2.6.1.1
   oxaloacetate + L-glutamate <-> 2-oxoglutarate + L-aspartate(1-)  (intracellular)
   Genes: Murru_2047 or Murru_2102 or MetaCyc_GI6V_2074_MONOMER or MetaCyc_GI6V_2129_MONOMER

13. L-Glutamate:NADP+ oxidoreductase (transaminating), EC 1.4.1.13
   H(+) + 2-oxoglutarate + L-glutamine zwitterion + NADPH <-> NADP(+) + 2 L-glutamate  (intracellular)
   Genes: Murru_0761 or Murru_0215 or Murru_1127 or Murru_2047 or Murru_2102 or Murru_0505 or MetaCyc_GI6V_768_MONOMER or MetaCyc_GI6V_3283_MONOMER

14. L-glutamate:NAD+ oxidoreductase (deaminating), EC 1.4.1.2, 1.4.1.3, 1.4.1.4
   H2O + NAD(+) + L-glutamate <-> H(+) + NADH(2-) + NH4(+) + 2-oxoglutarate  (intracellular)
   Genes: Murru_0215 or Murru_1127 or Murru_0761 or Murru_2047 or Murru_2102

15. L-Glutamate:NADP+ oxidoreductase (deaminating), EC 1.4.1.13, 1.4.1.2, 1.4.1.3, 1.4.1.4
   H2O + NADP(+) + L-glutamate <-> H(+) + NH4(+) + 2-oxoglutarate + NADPH  (intracellular)
   Genes: Murru_0215 or Murru_1127 or Murru_0761 or Murru_2047 or Murru_2102 or MetaCyc_GI6V_768_MONOMER or MetaCyc_GI6V_1141_MONOMER or MetaCyc_GI6V_3283_MONOMER or MetaCyc_GI6V_215_MONOMER

16. 4-aminobutanoate:2-oxoglutarate aminotransferase, EC 2.6.1.19
   4-oxobutanoate + L-glutamate <-> 4-aminobutanoate + 2-oxoglutarate  (intracellular)
   Genes: Murru_0581

17. 4-aminobutyrate transaminase (pyruvate dependent), EC 2.6.1.-, 2.6.1.96
   4-oxobutanoate + L-alanine zwitterion <-> 4-aminobutanoate + pyruvate  (intracellular)
   Genes: Murru_0581

18. L-Alanine:2-oxoglutarate aminotransferase, EC 2.6.1.2
   pyruvate + L-glutamate <-> 2-oxoglutarate + L-alanine zwitterion  (intracellular)
   Genes: Murru_1007 or Murru_3097 or Murru_2047 or Murru_2102

19. L-Alanine:glyoxylate aminotransferase, EC 2.6.1.44
   pyruvate + glycine <-> L-alanine zwitterion + glyoxylate  (intracellular)
   Genes: Murru_1007 or Murru_3097

20. L-alanine:oxaloacetate aminotransferase, EC 2.6.1.12
   pyruvate + L-aspartate(1-) <-> L-alanine zwitterion + oxaloacetate  (intracellular)
   Genes: Murru_1007 or Murru_3097

21. L-Glutamate:ammonia ligase (ADP-forming), EC 6.3.1.2
   H(+) + L-glutamine zwitterion + ADP + phosphate <-> NH4(+) + ATP + L-glutamate  (intracellular)
   Genes: Murru_0412 or Murru_0414 or MetaCyc_GI6V_414_MONOMER or MetaCyc_GI6V_416_MONOMER

22. (S)-1-pyrroline-5-carboxylate:NAD+ oxidoreductase, EC 1.5.1.-, 1.5.1.12
   2 H2O + (S)-1-pyrroline-5-carboxylate + NAD(+) <-> H(+) + NADH(2-) + L-glutamate  (intracellular)
   Genes: Murru_2053 or Murru_2733

23. (S)-1-pyrroline-5-carboxylate:NADP+ oxidoreductase, EC 1.5.1.12
   2 H2O + (S)-1-pyrroline-5-carboxylate + NADP(+) <-> H(+) + NADPH + L-glutamate  (intracellular)
   Genes: Murru_2053 or Murru_2733 or MetaCyc_GI6V_2080_MONOMER or MetaCyc_GI6V_2775_MONOMER

24. L-glutamine:D-fructose-6-phosphate isomerase (deaminating), EC 2.6.1.16
   L-glutamine zwitterion + beta-D-fructofuranose 6-phosphate(2-) <-> 2-ammonio-2-deoxy-D-glucopyranose 6-phosphate(1-) + L-glutamate  (intracellular)
   Genes: Murru_1078 or Murru_0045 or Murru_0236 or MetaCyc_GI6V_1092_MONOMER

25. L-Glutamine amidohydrolase, EC 1.4.1.13, 1.4.7.1, 3.5.1.2, 3.5.1.38, 4.3.3.6, 6.3.5.4, 6.3.5.5
   H2O + L-glutamine zwitterion <-> NH4(+) + L-glutamate  (intracellular)
   Genes: Murru_0412 or Murru_0414 or MetaCyc_GI6V_510_MONOMER or MetaCyc_GI6V_657_MONOMER or MetaCyc_GI6V_767_MONOMER or MetaCyc_GI6V_768_MONOMER or MetaCyc_GI6V_3283_MONOMER

26. Carbon-dioxide:ammonia ligase (ADP-forming,carbamate-phosphorylating), EC 6.3.4.16
   3 H(+) + carbamoyl phosphate(2-) + 2 ADP + phosphate <-> CO(2) + NH4(+) + H2O + 2 ATP  (intracellular)
   Genes: MetaCyc_GI6V_59_MONOMER

27. L-Citrulline:L-aspartate ligase (AMP-forming), EC 6.3.4.5
   H(+) + diphosphate(3-) + AMP + (N(omega)-L-arginino)succinate(1-) <-> L-citrulline zwitterion + ATP + L-aspartate(1-)  (intracellular)
   Genes: Murru_0926 or MetaCyc_GI6V_940_MONOMER

28. 2-(Nomega-L-arginino)succinate arginine-lyase (fumarate-forming), EC 4.3.2.1
   L-argininium(1+) + fumarate(2-) <-> (N(omega)-L-arginino)succinate(1-)  (intracellular)
   Genes: Murru_0934 or MetaCyc_GI6V_948_MONOMER

Genes: Murru_1212, MetaCyc_GI6V_1110_MONOMER, MetaCyc_GI6V_1226_MONOMER, Murru_0048, MetaCyc_GI6V_47_MONOMER, MetaCyc_GI6V_48_MONOMER, Murru_0280, MetaCyc_GI6V_281_MONOMER, Murru_0059, Murru_0652, MetaCyc_GI6V_657_MONOMER, Murru_2415, MetaCyc_GI6V_2454_MONOMER, Murru_0505, Murru_1805, Murru_0761, MetaCyc_GI6V_510_MONOMER, Murru_2907, Murru_2047, Murru_2102, MetaCyc_GI6V_2074_MONOMER, MetaCyc_GI6V_2129_MONOMER, Murru_0926, MetaCyc_GI6V_940_MONOMER, Murru_0934, MetaCyc_GI6V_948_MONOMER, Murru_1007, Murru_3097, MetaCyc_GI6V_1021_MONOMER, MetaCyc_GI6V_3143_MONOMER, Murru_0215, Murru_1127, MetaCyc_GI6V_768_MONOMER, MetaCyc_GI6V_3283_MONOMER, MetaCyc_GI6V_1141_MONOMER, MetaCyc_GI6V_215_MONOMER, Murru_0581, Murru_0412, Murru_0414, MetaCyc_GI6V_414_MONOMER, MetaCyc_GI6V_416_MONOMER, Murru_2053, Murru_2733, MetaCyc_GI6V_2080_MONOMER, MetaCyc_GI6V_2775_MONOMER, Murru_1078, Murru_0045, Murru_0236, MetaCyc_GI6V_1092_MONOMER, MetaCyc_GI6V_767_MONOMER, MetaCyc_GI6V_59_MONOMER